Ubiquinone and other terpenoid-quinone biosynthesis in Clostridiales bacterium Marseille-P2986
Subsystem of 1852391.0 (lanl/friendlyNets), a genome-scale metabolic model of Clostridiales bacterium Marseille-P2986. It holds 10 reactions and 3 genes.
The model file names no subsystems; reactions are grouped by the subsystem or pathway that their identifiers have in BiGG, VMH, KEGG or MetaCyc, so a group may be only a fragment of its pathway.

1. L-Tyrosine:2-oxoglutarate aminotransferase (rxn00527_c0), EC 2.6.1.1, 2.6.1.5, 2.6.1.57
   2-Oxoglutarate + L-Tyrosine <=> p-hydroxyphenylpyruvate + L-Glutamate  (cytosol)
   Genes: MCX7951822.1 or MCX7951776.1 or MCX7951866.1

2. all-trans-octaprenyl-diphosphate:4-hydroxybenzoate 3-octaprenyltransferase (rxn03893_c0), EC 2.5.1.-, 2.5.1.39
   4-Hydroxybenzoate + Farnesylfarnesylgeraniol => 3-Octaprenyl-4-hydroxybenzoate + PPi + H+  (cytosol)

3. Chorismate hydroxymutase (rxn01258_c0), EC 5.4.4.2, 5.4.99.6
   Chorismate => Isochorismate  (cytosol)

4. 2-succinyl-5-enolpyruvyl-6-hydroxy-3-cyclohexene-1-carboxylate synthase (rxn11702_c0), EC 2.2.1.9
   Isochorismate + 2-Oxoglutarate + H+ => CO2 + 2-Succinyl-5-enolpyruvyl-6-hydroxy-3-cyclohexene-1-carboxylate  (cytosol)

5. 2-succinyl-6-hydroxy-2,4-cyclohexadiene-1-carboxylate synthase (rxn11703_c0), EC 4.2.99.20
   2-Succinyl-5-enolpyruvyl-6-hydroxy-3-cyclohexene-1-carboxylate => SHCHC + Pyruvate  (cytosol)

6. (1R,6R)-6-hydroxy-2-succinylcyclohexa-2,4-diene-1-carboxylate hydrolyase (2-succinylbenzoate-forming) (rxn02832_c0), EC 4.2.1.113
   SHCHC => H2O + Succinylbenzoate  (cytosol)

7. O-Succinylbenzoate:CoA ligase (AMP-forming) (rxn02831_c0), EC 6.2.1.26
   Succinylbenzoate + ATP + CoA => PPi + AMP + H+ + Succinylbenzoyl-CoA  (cytosol)

8. rxn03396 (rxn03396_c0), EC 1.14.13.-
   2-Octaprenyl-6-methoxyphenol + NADPH + O2 => H2O + NADP + H+ + 2-Octaprenyl-6-methoxy-1,4-benzoquinone  (cytosol)

9. rxn03397_c0, EC 2.1.1.201
   2-Octaprenyl-6-methoxy-1,4-benzoquinone + S-Adenosyl-L-methionine => 2-Octaprenyl-3-methyl-6-methoxy-1,4-benzoquinone + S-Adenosyl-homocysteine + H+  (cytosol)

10. 2-Octaprenyl-3-methyl-6-methoxy-1,4-benzoquinone ,NADPH2:oxygen oxidoreductase (rxn04139_c0), EC 1.14.13.-
   NADPH + O2 + H+ + 2-Octaprenyl-3-methyl-6-methoxy-1,4-benzoquinone => 2-Octaprenyl-3-methyl-5-hydroxy-6-methoxy-1,4-benzoquinone + H2O + NADP  (cytosol)

Genes: MCX7951822.1, MCX7951776.1, MCX7951866.1